MetaCyc:photorespiration I in an organism or community that the file does not name
Subsystem of Model Exported from COBRA Toolbox (emilpaulitz/PCM), a genome-scale metabolic model of an organism or community that the file does not name. It holds 3 reactions and 8 genes.

1. RuBisCO, EC 4.1.1.39
   O2, oxygen + Ribulose 1,5-bisphosphate + 3 rubisco carboxylation/oxygenation constraint -> 2 H+, proton + 3-Phosphoglycerate + 2-Phosphoglycolate  (chloroplast)
   Genes: ((lcl_NC_008096.2_prot_YP_635647.1_30 or lcl_NC_008096.2_prot_YP_635647.1_37912) and At1g67090) or ((lcl_NC_008096.2_prot_YP_635647.1_30 or lcl_NC_008096.2_prot_YP_635647.1_37912) and At5g38410) or ((lcl_NC_008096.2_prot_YP_635647.1_30 or lcl_NC_008096.2_prot_YP_635647.1_37912) and At5g38420) or ((lcl_NC_008096.2_prot_YP_635647.1_30 or lcl_NC_008096.2_prot_YP_635647.1_37912) and At5g38430)

2. 2-phosphoglycolate phosphohydrolase, EC 3.1.3.18
   H2O, water + 2-Phosphoglycolate -> Orthophosphate + Glycolate  (chloroplast)
   Genes: LOC102578665 or lcl_NW_006239078.1_prot_XP_006353265.1_18948

3. D-glycerate:NAD+ 2-oxidoreductase, EC 1.1.1.26, 1.1.1.29, 1.1.1.81
   Nicotinamide adenine dinucleotide + Glycerate <-> Nicotinamide adenine dinucleotide - reduced + Hydroxypyruvate  (chloroplast)
   Note: Imported from aragem model, gpr from Uniprot

Genes: LOC102578665, lcl_NW_006239078.1_prot_XP_006353265.1_18948, lcl_NC_008096.2_prot_YP_635647.1_30, lcl_NC_008096.2_prot_YP_635647.1_37912, At1g67090, At5g38410, At5g38420, At5g38430